One subsystem of KBase model GCF_001729525.1, a genome-scale metabolic model of Brevibacterium aurantiacum: 23 reactions and 25 genes.
The model file names no subsystems; reactions are grouped by the subsystem or pathway that their identifiers have in BiGG, VMH, KEGG or MetaCyc, so a group may be only a fragment of its pathway.

1. N2-Acetyl-L-ornithine:2-oxoglutarate aminotransferase, EC 2.6.1.11
   2-Oxoglutarate + N-Acetylornithine <-> L-Glutamate + 2-Acetamido-5-oxopentanoate  (cytosol)
   Genes: BLSMQ_RS12210

2. ATP:L-glutamate 5-phosphotransferase, EC 2.7.2.11
   ATP + L-Glutamate <-> ADP + L-Glutamyl 5-phosphate  (cytosol)
   Genes: BLSMQ_RS09035

3. L-glutamate-5-semialdehyde:NADP+ 5-oxidoreductase (phosphorylating), EC 1.2.1.41
   NADPH + H+ + L-Glutamyl 5-phosphate -> NADP + Phosphate + L-Glutamate5-semialdehyde  (cytosol)
   Genes: BLSMQ_RS09040

4. L-glutamate 5-semialdehyde dehydratase (spontaneous)
   L-Glutamate5-semialdehyde -> H2O + H+ + 1-Pyrroline-5-carboxylate  (cytosol)

5. Proline dehydrogenase, EC 1.5.99.8
   FAD + L-Proline <-> FADH2 + 1-Pyrroline-5-carboxylate  (cytosol)
   Genes: BLSMQ_RS03925

6. L-Proline:NADP+ 5-oxidoreductase, EC 1.5.1.2
   NADP + L-Proline <-> NADPH + 2 H+ + 1-Pyrroline-5-carboxylate  (cytosol)
   Genes: BLSMQ_RS15310 and BLSMQ_RS05155

7. L-Proline:NAD+ 5-oxidoreductase, EC 1.5.1.2
   NAD + L-Proline <-> NADH + 2 H+ + 1-Pyrroline-5-carboxylate  (cytosol)
   Genes: BLSMQ_RS15310 and BLSMQ_RS05155

8. L-Glutamate 5-semialdehyde:NAD+ oxidoreductase, EC 1.2.1.88, 1.5.1.12
   H2O + NAD + L-Glutamate5-semialdehyde -> NADH + L-Glutamate + 2 H+  (cytosol)
   Genes: BLSMQ_RS03925

9. Acetyl-CoA:L-glutamate N-acetyltransferase, EC 2.3.1.1
   Acetyl-CoA + L-Glutamate -> CoA + H+ + N-Acetyl-L-glutamate  (cytosol)
   Genes: BLSMQ_RS12220

10. N2-Acetyl-L-ornithine:L-glutamate N-acetyltransferase, EC 2.3.1.35
   L-Glutamate + N-Acetylornithine <-> Ornithine + N-Acetyl-L-glutamate  (cytosol)
   Genes: BLSMQ_RS12220

11. L-ornithine ammonia-lyase (cyclizing; L-proline-forming), EC 4.3.1.12
   Ornithine -> NH3 + L-Proline  (cytosol)
   Genes: BLSMQ_RS18760

12. proline racemase, EC 5.1.1.4
   L-Proline <-> D-Proline  (cytosol)
   Genes: BLSMQ_RS17110

13. N2-Acetyl-L-ornithine amidohydrolase, EC 3.5.1.14, 3.5.1.16
   H2O + N-Acetylornithine <-> Acetate + Ornithine  (cytosol)
   Genes: BLSMQ_RS07190

14. Carbamoyl-phosphate:L-ornithine carbamoyltransferase, EC 2.1.3.3
   Ornithine + Carbamoylphosphate -> Phosphate + H+ + Citrulline  (cytosol)
   Genes: BLSMQ_RS12205

15. L-ornithine carboxy-lyase (putrescine-forming), EC 4.1.1.17
   Ornithine + H+ -> CO2 + Putrescine  (cytosol)

16. ATP:N-acetyl-L-glutamate 5-phosphotransferase, EC 2.7.2.8
   ATP + N-Acetyl-L-glutamate <-> ADP + n-acetylglutamyl-phosphate  (cytosol)
   Genes: BLSMQ_RS12215

17. N-acetyl-L-glutamate-5-semialdehyde:NADP+ 5-oxidoreductase (phosphrylating), EC 1.2.1.38
   NADPH + H+ + n-acetylglutamyl-phosphate -> NADP + Phosphate + 2-Acetamido-5-oxopentanoate  (cytosol)
   Genes: BLSMQ_RS12225

18. 4-Guanidinobutanamide amidohydrolase, EC 3.5.1.4
   H2O + 4-Guanidinobutanamide -> NH3 + 4-Guanidinobutanoate  (cytosol)
   Genes: BLSMQ_RS07330

19. L-arginine carboxy-lyase (agmatine-forming), EC 4.1.1.19
   L-Arginine + H+ -> CO2 + Agmatine  (cytosol)
   Genes: BLSMQ_RS00635 and BLSMQ_RS18705

20. trans-4-Hydroxy-L-proline:(acceptor) oxidoreductase, EC 1.5.-.-
   FAD + trans-4-Hydroxy-L-proline <-> FADH2 + 3-Hydroxy-L-1-pyrroline-5-carboxylate  (cytosol)
   Genes: BLSMQ_RS03925

21. 4-Aminobutyraldehyde:NAD+ oxidoreductase, EC 1.2.1.3
   H2O + NADP + 4-Aminobutanal -> NADPH + 2 H+ + GABA  (cytosol)
   Genes: BLSMQ_RS06675 and BLSMQ_RS03370 and BLSMQ_RS16255 and BLSMQ_RS01640 and BLSMQ_RS04225 and BLSMQ_RS05960 and BLSMQ_RS18405

22. 4-aminobutanal:NAD+ 1-oxidoreductase, EC 1.2.1.-, 1.2.1.19, 1.2.1.3
   H2O + NAD + 4-Aminobutanal -> NADH + 2 H+ + GABA  (cytosol)
   Genes: (BLSMQ_RS06675 and BLSMQ_RS03370 and BLSMQ_RS16255 and BLSMQ_RS01640 and BLSMQ_RS04225 and BLSMQ_RS05960 and BLSMQ_RS18405) or BLSMQ_RS03350

23. Urea-1-carboxylate amidohydrolase, EC 3.5.1.54
   H2O + 3 H+ + Allophanate -> 2 CO2 + 2 NH3  (cytosol)
   Genes: BLSMQ_RS14085

Subsystem: Arginine and proline metabolism